SRR9206496.asm1 (Gibbons-Lab/2021_microbiome_course_data): Membrane Lipid Metabolism
Organism: an organism or community that the file does not name
36 reactions and 15 genes.
The model file names no subsystems; reactions are grouped by the subsystem or pathway that their identifiers have in BiGG, VMH, KEGG or MetaCyc, so a group may be only a fragment of its pathway.

1. Acetyl-CoA carboxylase (ACCOAC), EC 6.4.1.2
   Acetyl-CoA + ATP + Bicarbonate => ADP + H+ + Malonyl CoA + Phosphate  (cytosol)
   Genes: k141_27_60 or k141_27_61 or k141_50_103 or k141_69_23 or k141_69_24 or (k141_138_29 and k141_69_23) or (k141_27_61 and k141_69_24) or (k141_27_62 and k141_69_23) or (k141_69_23 and k141_69_24) or (k141_69_23 and k141_69_25) or (k141_138_29 and k141_69_23 and k141_69_25)
   Rhea 11308, 11309; KEGG R00742; MetaNetX MNXR95219

2. Malonyl-CoA-ACP transacylase (MCOATA), EC 2.3.1.-, 2.3.1.0, 2.3.1.39, 2.3.1.85, 2.3.1.86
   Acyl carrier protein + Malonyl CoA <=> Coenzyme A + Malonyl-[acyl-carrier protein]  (cytosol)
   Genes: k141_158_95 or (k141_144_56 and k141_158_95)
   KEGG R01626; MetaNetX MNXR101421

3. Acyl-CoA dehydrogenase (hexanoyl-CoA) (ACOAD2f), EC 1.3.99.3
   Flavin adenine dinucleotide oxidized + Hexanoyl-CoA (n-C6:0CoA) <=> Flavin adenine dinucleotide reduced + Trans-Hex-2-enoyl-CoA  (cytosol)
   Genes: k141_41_56
   MetaNetX MNXR95303

4. 3-hydroxyacyl-CoA dehydratase (3-hydroxyhexanoyl-CoA) (ECOAH2), EC 4.2.1.17, 4.2.1.74
   (S)-3-Hydroxyhexanoyl-CoA <=> H2O + Trans-Hex-2-enoyl-CoA  (cytosol)
   Genes: k141_140_22
   Rhea 30547, 30548; KEGG R04749; MetaNetX MNXR97886

5. Acyl-CoA dehydrogenase (octanoyl-CoA) (ACOAD3f), EC 1.3.3.6, 1.3.8.7, 1.3.8.8, 1.3.99.-, 1.3.99.3
   Flavin adenine dinucleotide oxidized + Octanoyl-CoA (n-C8:0CoA) <=> Flavin adenine dinucleotide reduced + Trans-Oct-2-enoyl-CoA  (cytosol)
   Genes: k141_41_56
   Rhea 30943, 30944; KEGG R03777; MetaNetX MNXR95304

6. 3-hydroxyacyl-CoA dehydratase (3-hydroxyoctanoyl-CoA) (ECOAH3), EC 4.2.1.17, 4.2.1.74
   (S)-3-Hydroxyoctanoyl-CoA <=> H2O + Trans-Oct-2-enoyl-CoA  (cytosol)
   Genes: k141_140_22
   Rhea 31199, 31200; KEGG R04746; MetaNetX MNXR97888

7. Acyl-CoA dehydrogenase (decanoyl-CoA) (ACOAD4f), EC 1.3.99.3
   Decanoyl-CoA (n-C10:0CoA) + Flavin adenine dinucleotide oxidized <=> Trans-Dec-2-enoyl-CoA + Flavin adenine dinucleotide reduced  (cytosol)
   Genes: k141_41_56
   MetaNetX MNXR95298

8. 3-hydroxyacyl-CoA dehydratase (3-hydroxydecanoyl-CoA) (ECOAH4), EC 4.2.1.17, 4.2.1.74
   (S)-3-Hydroxydecanoyl-CoA <=> Trans-Dec-2-enoyl-CoA + H2O  (cytosol)
   Genes: k141_140_22
   Rhea 31191, 31192; KEGG R04744; MetaNetX MNXR97889

9. Acyl-CoA dehydrogenase (dodecanoyl-CoA) (ACOAD5f), EC 1.3.3.6, 1.3.8.7, 1.3.8.8, 1.3.99.-, 1.3.99.3
   Dodecanoyl-CoA (n-C12:0CoA) + Flavin adenine dinucleotide oxidized <=> Trans-Dodec-2-enoyl-CoA + Flavin adenine dinucleotide reduced  (cytosol)
   Genes: k141_41_56
   Rhea 31039, 31040; KEGG R03857; MetaNetX MNXR95299

10. 3-hydroxyacyl-CoA dehydratase (3-hydroxydodecanoyl-CoA) (ECOAH5), EC 4.2.1.17, 4.2.1.74
   (S)-3-Hydroxydodecanoyl-CoA <=> Trans-Dodec-2-enoyl-CoA + H2O  (cytosol)
   Genes: k141_140_22
   Rhea 31075, 31076; KEGG R04170; MetaNetX MNXR97890

11. Acyl-CoA dehydrogenase (tetradecanoyl-CoA) (ACOAD6f), EC 1.3.3.6, 1.3.8.7, 1.3.8.8, 1.3.8.9, 1.3.99.-, 1.3.99.3
   Flavin adenine dinucleotide oxidized + Tetradecanoyl-CoA (n-C14:0CoA) <=> Flavin adenine dinucleotide reduced + Trans-Tetradec-2-enoyl-CoA  (cytosol)
   Genes: k141_41_56
   Rhea 28358, 28359; KEGG R03990; MetaNetX MNXR95300

12. 3-cis-2-trans-enoyl-CoA isomerase (CTECOAI6), EC 5.3.3.8
   Tetradecenoyl-CoA (n-C14:1CoA) <=> Trans-Tetradec-2-enoyl-CoA  (cytosol)
   Genes: k141_140_22
   MetaNetX MNXR96940

13. 3-hydroxyacyl-CoA dehydratase (3-hydroxytetradecanoyl-CoA) (ECOAH6), EC 4.2.1.17, 4.2.1.74
   (S)-3-Hydroxytetradecanoyl-CoA <=> H2O + Trans-Tetradec-2-enoyl-CoA  (cytosol)
   Genes: k141_140_22
   Rhea 31171, 31172; KEGG R04740; MetaNetX MNXR97891

14. Acyl-CoA dehydrogenase (hexadecanoyl-CoA) (ACOAD7f), EC 1.3.3.6, 1.3.8.7, 1.3.8.8, 1.3.8.9, 1.3.99.-, 1.3.99.3
   Flavin adenine dinucleotide oxidized + Palmitoyl-CoA (n-C16:0CoA) <=> Flavin adenine dinucleotide reduced + Trans-Hexadec-2-enoyl-CoA  (cytosol)
   Genes: k141_41_56
   Rhea 30747, 30748; KEGG R01279; MetaNetX MNXR95301

15. 3-cis-2-trans-enoyl-CoA isomerase (CTECOAI7), EC 5.3.3.8
   Hexadecenoyl-CoA (n-C16:1CoA) <=> Trans-Hexadec-2-enoyl-CoA  (cytosol)
   Genes: k141_140_22
   MetaNetX MNXR96941

16. 3-hydroxyacyl-CoA dehydratase (3-hydroxyhexadecanoyl-CoA) (ECOAH7), EC 4.2.1.17, 4.2.1.74
   (S)-3-Hydroxyhexadecanoyl-CoA <=> H2O + Trans-Hexadec-2-enoyl-CoA  (cytosol)
   Genes: k141_140_22
   Rhea 31163, 31164; KEGG R04738; MetaNetX MNXR97892

17. Acyl-CoA dehydrogenase (octadecanoyl-CoA) (ACOAD8f)
   Flavin adenine dinucleotide oxidized + Stearoyl-CoA (n-C18:0CoA) <=> Flavin adenine dinucleotide reduced + Trans-Octadec-2-enoyl-CoA  (cytosol)
   Genes: k141_41_56
   Rhea 40843, 40844; MetaNetX MNXR95317

18. 3-cis-2-trans-enoyl-CoA isomerase (CTECOAI8), EC 5.3.3.8
   Octadecenoyl-CoA (n-C18:1CoA) <=> Trans-Octadec-2-enoyl-CoA  (cytosol)
   Genes: k141_140_22
   MetaNetX MNXR96942

19. 3-hydroxyacyl-CoA dehydratase (3-hydroxyoctadecanoyl-CoA) (ECOAH8), EC 4.2.1.134, 4.2.1.17
   (S)-3-Hydroxyoctadecanoyl-CoA <=> H2O + Trans-Octadec-2-enoyl-CoA  (cytosol)
   Genes: k141_140_22
   MetaNetX MNXR97893

20. 3-hydroxyacyl-CoA dehydratase (3-hydroxybutanoyl-CoA) (ECOAH1), EC 4.2.1.150, 4.2.1.17, 4.2.1.55
   (S)-3-Hydroxybutanoyl-CoA <=> Crotonoyl-CoA + H2O  (cytosol)
   Genes: k141_140_22
   Rhea 26558, 26559; KEGG R03026; MetaNetX MNXR97883

21. Acyl-CoA dehydrogenase (butanoyl-CoA) (ACOAD1fr)
   Crotonoyl-CoA + Flavin adenine dinucleotide reduced => Butanoyl-CoA + Flavin adenine dinucleotide oxidized  (cytosol)
   Genes: k141_41_56 or k141_41_57 or k141_41_58

22. Acetyl-CoA C-acyltransferase (butanoyl-CoA) (r) (ACACT2r), EC 2.3.1.16, 2.3.1.9
   Acetyl-CoA + Butanoyl-CoA <=> 3-Oxohexanoyl-CoA + Coenzyme A  (cytosol)
   Rhea 31111, 31112; KEGG R01177; MetaNetX MNXR95196

23. Acyl-CoA dehydrogenase (butanoyl-CoA) (ACOAD1f), EC 1.3.3.6, 1.3.8.1, 1.3.8.7, 1.3.99.-, 1.3.99.3
   Butanoyl-CoA + Flavin adenine dinucleotide oxidized => Crotonoyl-CoA + Flavin adenine dinucleotide reduced  (cytosol)
   Genes: k141_41_56
   Rhea 24004, 24005; KEGG R01175; MetaNetX MNXR95302

24. 3-hydroxyacyl-CoA dehydrogenase (acetoacetyl-CoA) (HACD1i), EC 1.1.1.35
   (S)-3-Hydroxybutanoyl-CoA + Nicotinamide adenine dinucleotide => Acetoacetyl-CoA + H+ + Nicotinamide adenine dinucleotide - reduced  (cytosol)
   Genes: k141_48_279
   Rhea 30799, 30800; KEGG R01975; MetaNetX MNXR100541

25. 3-hydroxyacyl-CoA dehydrogenase (3-oxohexanoyl-CoA) (HACD2i), EC 1.1.1.211, 1.1.1.35
   (S)-3-Hydroxyhexanoyl-CoA + Nicotinamide adenine dinucleotide => 3-Oxohexanoyl-CoA + H+ + Nicotinamide adenine dinucleotide - reduced  (cytosol)
   Genes: k141_48_279
   Rhea 31143, 31144; KEGG R04748; MetaNetX MNXR100543

26. 3-hydroxyacyl-CoA dehydrogenase (3-oxooctanoyl-CoA) (HACD3i), EC 1.1.1.211, 1.1.1.35
   (S)-3-Hydroxyoctanoyl-CoA + Nicotinamide adenine dinucleotide => 3-Oxooctanoyl-CoA + H+ + Nicotinamide adenine dinucleotide - reduced  (cytosol)
   Genes: k141_48_279
   Rhea 31195, 31196; KEGG R04745; MetaNetX MNXR100544

27. 3-hydroxyacyl-CoA dehydrogenase (3-oxodecanoyl-CoA) (HACD4i), EC 1.1.1.211, 1.1.1.35
   (S)-3-Hydroxydecanoyl-CoA + Nicotinamide adenine dinucleotide => 3-Oxodecanoyl-CoA + H+ + Nicotinamide adenine dinucleotide - reduced  (cytosol)
   Genes: k141_48_279
   Rhea 31187, 31188; KEGG R04743; MetaNetX MNXR100545

28. 3-hydroxyacyl-CoA dehydrogenase (3-oxododecanoyl-CoA) (HACD5i), EC 1.1.1.211, 1.1.1.35
   (S)-3-Hydroxydodecanoyl-CoA + Nicotinamide adenine dinucleotide => 3-Oxododecanoyl-CoA + H+ + Nicotinamide adenine dinucleotide - reduced  (cytosol)
   Genes: k141_48_279
   Rhea 31179, 31180; KEGG R04741; MetaNetX MNXR100546

29. 3-hydroxyacyl-CoA dehydrogenase (3-oxotetradecanoyl-CoA) (HACD6i), EC 1.1.1.211, 1.1.1.35
   (S)-3-Hydroxytetradecanoyl-CoA + Nicotinamide adenine dinucleotide => 3-Oxotetradecanoyl-CoA + H+ + Nicotinamide adenine dinucleotide - reduced  (cytosol)
   Genes: k141_48_279
   Rhea 31167, 31168; KEGG R04739; MetaNetX MNXR100547

30. Acetyl-CoA C-acyltransferase (3-oxovaleryl-CoA) (VCACT)
   Acetyl-CoA + Propanoyl-CoA <=> 3-Ocopentanoyl-CoA + Coenzyme A  (cytosol)
   MetaNetX MNXR105195

31. 3-hydroxyacyl-CoA dehydrogenase (3-hydroxyacyl-CoA dehydrogenase (3-oxovaleryl-CoA)) (HVCD)
   3-Ocopentanoyl-CoA + H+ + Nicotinamide adenine dinucleotide - reduced <=> 3-Hydroxypentoyl-CoA + Nicotinamide adenine dinucleotide  (cytosol)
   Genes: k141_48_279
   MetaNetX MNXR100745

32. 3-hydroxyacyl-CoA dehydratase (3-hydroxypentanoyl-CoA) (VECOAH)
   3-Hydroxypentoyl-CoA <=> H2O + Pent-2-enoyl-CoA  (cytosol)
   Genes: k141_140_22
   MetaNetX MNXR105198

33. 3-hydroxyacyl-CoA dehydrogenase (3-oxohexadecanoyl-CoA) (HACD7), EC 1.1.1.211, 1.1.1.35
   3-Oxohexadecanoyl-CoA + H+ + Nicotinamide adenine dinucleotide - reduced <=> (S)-3-Hydroxyhexadecanoyl-CoA + Nicotinamide adenine dinucleotide  (cytosol)
   Rhea 31159, 31160; KEGG R04737; MetaNetX MNXR100548

34. 3-hydroxyacyl-CoA dehydrogenase (3-oxohexadecanoyl-CoA) (HACD7i), EC 1.1.1.211, 1.1.1.35
   (S)-3-Hydroxyhexadecanoyl-CoA + Nicotinamide adenine dinucleotide => 3-Oxohexadecanoyl-CoA + H+ + Nicotinamide adenine dinucleotide - reduced  (cytosol)
   Genes: k141_48_279
   Rhea 31159, 31160; KEGG R04737; MetaNetX MNXR100548

35. 3-hydroxyacyl-CoA dehydrogenase (3-oxooctadecanoyl-CoA), peroxisomal (HACD8), EC 1.1.1.35
   3-Oxooctadecanoyl-CoA + H+ + Nicotinamide adenine dinucleotide - reduced <=> (S)-3-Hydroxyoctadecanoyl-CoA + Nicotinamide adenine dinucleotide  (cytosol)
   MetaNetX MNXR100549

36. 3-hydroxyacyl-CoA dehydrogenase (3-oxooctadecanoyl-CoA) (HACD8i), EC 1.1.1.35
   (S)-3-Hydroxyoctadecanoyl-CoA + Nicotinamide adenine dinucleotide => 3-Oxooctadecanoyl-CoA + H+ + Nicotinamide adenine dinucleotide - reduced  (cytosol)
   Genes: k141_140_22
   MetaNetX MNXR100549